BF_BR_Cellulose (itsamit/BovineGut): Fatty acid elongation
Organism: an organism or community that the file does not name
6 reactions and 2 genes.
The model file names no subsystems; reactions are grouped by the subsystem or pathway that their identifiers have in BiGG, VMH, KEGG or MetaCyc, so a group may be only a fragment of its pathway.

reaction | equation | compartment | EC | gene rule | PMID
Hexanoyl-CoA:acetyl-CoA C-acyltransferase | Hexanoyl-CoA + Acetyl-CoA <=> 3-Oxooctanoyl-CoA + CoA | c0bf | 2.3.1.16 | fig|6666666.1032887.peg.3546 or fig|6666666.1032887.peg.4103 | -
Octanoyl-CoA:acetyl-CoA C-acyltransferase | Octanoyl-CoA + Acetyl-CoA <=> 3-Oxodecanoyl-CoA + CoA | c0bf | 2.3.1.16 | fig|6666666.1032887.peg.3546 or fig|6666666.1032887.peg.4103 | -
myristoyl-CoA:acetylCoA C-myristoyltransferase | Acetyl-CoA + Myristoyl-CoA <=> 3-Oxopalmitoyl-CoA + CoA | c0bf | 2.3.1.155, 2.3.1.16 | fig|6666666.1032887.peg.3546 or fig|6666666.1032887.peg.4103 | -
Decanoyl-CoA:acetyl-CoA C-acyltransferase | Decanoyl-CoA + Acetyl-CoA <=> 3-Oxododecanoyl-CoA + CoA | c0bf | 2.3.1.16 | fig|6666666.1032887.peg.4103 or fig|6666666.1032887.peg.3546 | -
butanoyl CoA acetyl CoA C butanoyltransferase | Butyryl-CoA + Acetyl-CoA => 3-Oxohexanoyl-CoA + CoA | c0bf | 2.3.1.16, 2.3.1.9 | fig|6666666.1032887.peg.4103 or fig|6666666.1032887.peg.3546 or fig|6666666.1032887.peg.3546 or fig|6666666.1032887.peg.4103 | - Closed in the default model.
Lauroyl-CoA:acetyl-CoA C-acyltransferase | Lauroyl-CoA + Acetyl-CoA <=> 3-Oxotetradecanoyl-CoA + CoA | c0bf | 2.3.1.16 | fig|6666666.1032887.peg.3546 or fig|6666666.1032887.peg.4103 | -

Genes: fig|6666666.1032887.peg.3546, fig|6666666.1032887.peg.4103